Cardiolipin Biosynthesis CL(14:1(11Z)/14:1(9Z)/14:1(9Z)/26:0) (SMP0008677, PW009535)

Organism: Saccharomyces cerevisiae
Category: Metabolite Pathway / Metabolic

Summary
The biosynthesis of cardiolipin (CL) begins in the endoplasmic reticulum. Glycerone phosphate interacts with an NADPH resulting in the release of NADP and glycerol 3-phosphate. Glycerol 3-phosphate reacts with glycerol-3-phosphate O-acyltransferase resulting in the release of 1-acyl-sn-glycerol 3-phosphate (lysophosphatidic acid or LysoPA). The resulting compound reacts with an acyl-CoA via lysophosphatidate acyltransferase, resulting in the release of a phosphatidic acid (PA or 1,2-diacyl-sn-glycerol 3-phosphate). Phosphatidic acid is transported to the mitochondrial outer membrane. Once in, it gets transported into the mitochondrial inner membrane. The phosphatidic acid reacts with cytidine triphosphate through a phosphatidate cytidyltransferase resulting in the release of a CDP-diacylglycerol (CDP-DG). The resulting compound reacts with a glycerol 3-phosphate through a CDP-diacylglycerol-glycerol-3-phosphate 3-phosphatidyltransferase resulting in the release of cytidine monophosphate and phosphatidylglycerophosphate (PGP). PGP reacts with phosphatidylglycerophosphatase GEP4 resulting in the release of phosphatidylglycerol (PG). PG reacts with a CDP-DG through a cardiolipin synthase resulting in the release of CL and cytidine monophosphate. Cardiolipin remodelling begins with the removal of an acyl chain to form 1-monolysocardiolipin (1-MLCL) via the lipase Cld1p. This is followed by the enzyme Taz1p transferring an acyl chain from a phospholipid (e.g. phosphatidylcholine) to reform cardiolipin.

Reactions and transport
1. Hydrogen Ion + Glycerone phosphate + NADPH => NADP + Glycerol 3-phosphate
2. (2E)-Hexadecenoyl-CoA + Glycerol 3-phosphate => Coenzyme A + 1-palmitoylglycerol 3-phosphate; catalyst: Glycerol-3-phosphate O-acyltransferase (GPT2, SCT1)
3. Palmityl-CoA + 1-palmitoylglycerol 3-phosphate => Coenzyme A + PA(14:1(11Z)/14:1(9Z)); catalyst: oleoyl-CoA: lysophosphatidate acyltransferase (LOA1, ALE1, TGL4, SLC1, TGL5)
4. Transport: PA(14:1(11Z)/14:1(9Z)) [Mitochondrial Outer Membrane] => PA(14:1(11Z)/14:1(9Z)) [Inner Membrane]; transporter: Ups1/Mdm35p heterodimer (UPS1, MDM35)
5. Transport: PA(14:1(11Z)/14:1(9Z)) [Endoplasmic Reticulum] => PA(14:1(11Z)/14:1(9Z)) [Mitochondrial Outer Membrane]; transporter: ERMES COMPLEX (MMM1, MDM12, MDM10, MDM34)
6. PA(14:1(11Z)/14:1(9Z)) + Cytidine triphosphate + Hydrogen Ion => CDP-DG(14:1(11Z)/14:1(9Z)) + Pyrophosphate; catalyst: Phosphatidate cytidylyltransferase (CDS1, TAM41); EC 2.7.7.41
7. CDP-DG(14:1(11Z)/14:1(9Z)) + Glycerol 3-phosphate => Cytidine monophosphate + PGP(16:0/16:0) + Hydrogen Ion; catalyst: CDP-diacylglycerol--glycerol-3-phosphate 3-phosphatidyltransferase (PGS1); EC 2.7.8.5
8. Water + PGP(16:0/16:0) => PG(16:0/16:0) + Phosphate; catalyst: Phosphatidylglycerophosphatase GEP4, mitochondrial (GEP4); EC 3.1.3.27
9. PG(16:0/16:0) + CDP-DG(14:1(9Z)/26:0) => Cytidine monophosphate + Hydrogen Ion + CL(14:1(11Z)/14:1(9Z)/14:1(9Z)/26:0); catalyst: Cardiolipin synthase (CMP-forming) (CRD1); EC 2.7.8.41
10. CL(14:1(11Z)/14:1(9Z)/14:1(9Z)/26:0) => CL(14:1(11Z)/14:1(9Z)/14:1(9Z)/26:0) (the change is not specified)
11. CL(14:1(11Z)/14:1(9Z)/14:1(9Z)/26:0) => 1-MLCL(0:0/16:0/16:0/16:0); catalyst: lipase Cldp1 (CENPK1137D_3078)
12. 1-MLCL(0:0/16:0/16:0/16:0) => 2-MLCL(16:0/16:0/16:0/0:0)
13. 2-MLCL(16:0/16:0/16:0/0:0) => 2-MLCL(16:0/16:0/16:0/0:0) (the change is not specified)
14. 2-MLCL(16:0/16:0/16:0/0:0) => CL(14:1(11Z)/14:1(9Z)/14:1(9Z)/26:0); catalyst: transacylase Taz1p (CENPK1137D_1833)

Proteins
Glycerol-3-phosphate O-acyltransferase 2 (GPT2, P36148); Glycerol-3-phosphate O-acyltransferase 1 (SCT1, P32784); acyl-CoA:lyso-phospholipid acyltransferase (ALE1, Q08548); Probable 1-acyl-sn-glycerol-3-phosphate acyltransferase (SLC1, P33333); Lipase 4 (TGL4, P36165); Lysophosphatidic acid:oleoyl-CoA acyltransferase 1 (LOA1, Q06508); Lipase 5 (TGL5, Q12043); CDP-diacylglycerol--glycerol-3-phosphate 3-phosphatidyltransferase (PGS1, P25578); Phosphatidate cytidylyltransferase, mitochondrial (TAM41, P53230); Phosphatidylglycerophosphatase GEP4, mitochondrial (GEP4, P38812); Protein UPS1, mitochondrial (UPS1, Q05776); Mitochondrial distribution and morphology protein 34 (MDM34, P53083); Phosphatidate cytidylyltransferase (CDS1, P38221); Mitochondrial distribution and morphology protein 35 (MDM35, O60200); Maintenance of mitochondrial morphology protein 1 (MMM1, P41800); Mitochondrial distribution and morphology protein 10 (MDM10, P18409); Mitochondrial distribution and morphology protein 12 (MDM12, Q92328); Cardiolipin synthase (CMP-forming) (CRD1, Q07560); lipase Cldp1 (CENPK1137D_3078, N1P9W4); transacylase Taz1p (CENPK1137D_1833, N1NWI7)

Metabolites
(2E)-Hexadecenoyl-CoA; 1-MLCL(0:0/16:0/16:0/16:0); 1-palmitoylglycerol 3-phosphate; 2-MLCL(16:0/16:0/16:0/0:0); CDP-DG(14:1(11Z)/14:1(9Z)); CDP-DG(14:1(9Z)/26:0); CL(14:1(11Z)/14:1(9Z)/14:1(9Z)/26:0); Coenzyme A; Cytidine monophosphate; Cytidine triphosphate; Glycerol 3-phosphate; Glycerone phosphate; Hydrogen Ion; NADP; NADPH; PA(14:1(11Z)/14:1(9Z)); PG(16:0/16:0); PGP(16:0/16:0); Palmityl-CoA; Phosphate; Pyrophosphate; Water

References
PMID 8196651, PMID 7961476, PMID 15210723, PMID 7476212, PMID 8789261, PMID 9169874, PMID 11544256, PMID 8196765, PMID 24374639, PMID 7608137, PMID 1332308, PMID 8972579, PMID 8203164